One subsystem of EMBL GEMs Ruminococcus champanellensis 18P13 JCM 17042 type strain 18P13, a genome-scale metabolic model of Ruminococcus champanellensis 18P13 JCM 17042 type strain 18P13: 5 reactions and 3 genes.
The model file names no subsystems; reactions are grouped by the subsystem or pathway that their identifiers have in BiGG, VMH, KEGG or MetaCyc, so a group may be only a fragment of its pathway.

- 2 Undecaprenyl-diphospho-N-acetylmuramoyl-(N-acetylglucosamine)-L-ala-D-glu-meso-2,6-diaminopimeloyl-D-ala-D-ala [cytosol] -> 2 H+ [cytosol] + 2 Undecaprenyl diphosphate [cytosol] + Two linked disacharide pentapeptide murein units (uncrosslinked, middle of chain) [periplasm]. Murein polymerizing transglycosylase, encoded by RUM_RS07305.
- Two linked disacharide pentapeptide murein units (uncrosslinked, middle of chain) -> D-Alanine + Two disacharide linked murein units, pentapeptide crosslinked tetrapeptide (A2pm->D-ala) (middle of chain) in the periplasm. Murein crosslinking transpeptidase 1A:(A2pm->D-ala) (periplasm), encoded by RUM_RS02945.
- H2O + Two disacharide linked murein units, pentapeptide crosslinked tetrapeptide (A2pm->D-ala) (middle of chain) -> D-Alanine + Two disacharide linked murein units, tetrapeptide corsslinked tetrapeptide (A2pm->D-ala) (middle of chain) in the periplasm. Murein D,D-carboxypeptidase (murein5px4p) (periplasm) (EC 3.4.16.4), encoded by RUM_RS06600.
- H2O + Two linked disacharide pentapeptide murein units (uncrosslinked, middle of chain) -> D-Alanine + Two linked disacharide pentapeptide and tetrapeptide murein units (uncrosslinked, middle of chain) in the periplasm. Murein D,D-carboxypeptidase (murein5p5p) (periplasm) (EC 3.4.16.4), encoded by RUM_RS06600.
- H2O + Two linked disacharide pentapeptide and tetrapeptide murein units (uncrosslinked, middle of chain) -> D-Alanine + Two linked disacharide tetrapeptide murein units (uncrosslinked, middle of chain) in the periplasm. Murein D,D-carboxypeptidase (murein5p4p) (periplasm) (EC 3.4.16.4), encoded by RUM_RS06600.

Subsystem: Murein Biosynthesis